One subsystem of AGORA2 Acinetobacter baumannii AB4A3, a genome-scale metabolic model of Acinetobacter baumannii AB4A3, version 2.01: 5 reactions and 4 genes.

reaction | equation | compartment | EC | gene rule | PMID
Propanoate:CoA ligase (AMP-forming) irreversible | ATP + proton + Propionate -> Propinol adenylate + Diphosphate | cytosol | - | B821_RS0101950 | -
Propinol Adenylate:Coa Ligase (AMP-Forming) Ec:6.2.1.17 Ec:6.2.1.1 | Propinol adenylate + Coenzyme A <-> AMP + proton + Propanoyl-CoA | cytosol | 6.2.1.17 | B821_RS0101950 | -
ATP:(R)-Glycerate 3-Phosphotransferase Ec:2.7.1.31 | ATP + D-glycerate -> 3-Phospho-D-glycerate + ADP + proton | cytosol | 2.7.1.31 | B821_RS0118800 | -
Isocitrate:NADP+ Oxidoreductase (Decarboxylating) Ec:1.1.1.42 | Isocitrate + Nicotinamide adenine dinucleotide phosphate <-> oxalatosuccinate(3-) + proton + Nicotinamide adenine dinucleotide phosphate - reduced | cytosol | 1.1.1.42 | B821_RS0100535 or B821_RS0100545 | -
Oxalosuccinate:NADP+ Oxidoreductase (Decarboxylating) Ec:1.1.1.42 | oxalatosuccinate(3-) + proton -> 2-Oxoglutarate + Carbon dioxide | cytosol | 1.1.1.42 | B821_RS0100545 or B821_RS0100535 | -

Subsystem: Unassigned